Folate metabolism in Acinetobacter baumannii Naval 113
Subsystem of AGORA2 Acinetobacter baumannii Naval 113, a genome-scale metabolic model of Acinetobacter baumannii Naval 113, version 2.01. It holds 24 reactions and 22 genes.

1. 4-amino-4-deoxychorismate synthase (ADCS), EC 2.6.1.85
   chorismate + L-glutamine -> 4-amino-4-deoxychorismate + L-glutamate  (cytosol)
   Genes: 903920.3.1559_22.peg or 903920.3.3250_21.peg
   MetaNetX MNXR30623

2. 4-aminobenzoate synthase (ADCL), EC 4.1.3.38
   4-amino-4-deoxychorismate -> 4-Aminobenzoate + H+ + Pyruvate  (cytosol)
   Genes: 903920.3.3136.peg
   MetaNetX MNXR467

3. dihydropteroate synthase (DHPS), EC 2.5.1.15
   2-Amino-4-hydroxy-6-hydroxymethyl-7,8-dihydropteridine + 4-Aminobenzoate -> Dihydropteroate + H2O  (cytosol)
   Genes: ACINNAV113_RS10285
   MetaNetX MNXR1587

4. dihydrofolate synthase (DHFS), EC 6.3.2.12
   ATP + Dihydropteroate + L-glutamate -> ADP + 7,8-Dihydrofolate + H+ + phosphate  (cytosol)
   Genes: 903920.3.1813_11_19.peg
   MetaNetX MNXR32670

5. dihydrofolate reductase (DHFOR2), EC 1.5.1.3
   7,8-Dihydrofolate + NADP+ <-> Folate + NADPH  (cytosol)
   Genes: ACINNAV113_RS06960
   MetaNetX MNXR2269

6. Dihydrofolate Reductase (DHFR), EC 1.5.1.3
   7,8-Dihydrofolate + H+ + NADPH <-> NADP+ + 5,6,7,8-Tetrahydrofolate  (cytosol)
   Genes: 903920.3.1603_12.peg or 903920.3.365_12.peg
   Rhea 15012; KEGG R00939; MetaNetX MNXR97401

7. TetrahydrofolateL-glutamate gamma-ligase (ADP-forming) (FPGS_tm), EC 6.3.2.17
   ATP + L-glutamate + 5,6,7,8-Tetrahydrofolate -> ADP + H+ + phosphate + Tetrahydrofolyl-[Glu](2)  (cytosol)
   Genes: 903920.3.1813_11_19.peg
   MetaNetX MNXR82872

8. dihydropteroate synthase (FOLD3), EC 2.5.1.15
   2-Amino-4-hydroxy-6-hydroxymethyl-7,8-dihydropteridine diphosphate + 4-Aminobenzoate -> Dihydropteroate + Diphosphate  (cytosol)
   Genes: 903920.3.1042.peg or 903920.3.3443.peg
   MetaNetX MNXR69004

9. Folylpolyglutamate Synthetase (10Fthf) (FPGS7), EC 6.3.2.17
   10-Formyltetrahydrofolate + ATP + 4 L-glutamate -> 10-formyltetrahydrofolate-[Glu](5) + ADP + 3 H2O + H+ + phosphate  (cytosol)
   Genes: ACINNAV113_RS14120 and ACINNAV113_RS14120
   MetaNetX MNXR81305

10. alkaline phosphatase (Dihydroneopterin) (AKP1), EC 3.1.3.1
   7,8-dihydroneopterin 3-triphosphate(4-) + 3 H2O -> Dihydroneopterin + 2 H+ + 3 phosphate  (cytosol)
   Genes: ACINNAV113_RS06990
   MetaNetX MNXR603

11. dihydroneopterin aldolase (DHNPA), EC 4.1.2.25
   Dihydroneopterin -> 2-Amino-4-hydroxy-6-hydroxymethyl-7,8-dihydropteridine + glycolaldehyde  (cytosol)
   Genes: 903920.3.105_7.peg
   MetaNetX MNXR1567

12. 2-amino-4-hydroxy-6-hydroxymethyldihydropteridine diphosphokinase (HPPK), EC 2.7.6.3
   2-Amino-4-hydroxy-6-hydroxymethyl-7,8-dihydropteridine + ATP -> 2-Amino-4-hydroxy-6-hydroxymethyl-7,8-dihydropteridine diphosphate + AMP + H+  (cytosol)
   Genes: 903920.3.104.peg or 903920.3.2507.peg
   MetaNetX MNXR55638

13. Meso-diaminopimelate D-dehydrogenase (DAPMDH), EC 1.4.1.16
   meso-2,6-Diaminoheptanedioate + H2O + NADP+ <-> H+ + L-2-Amino-6-oxopimelate + NADPH + Ammonium  (cytosol)
   Genes: 903920.3.3207.peg
   MetaNetX MNXR93769

14. Dihydroneopterin triphosphate pyrophosphatase (DNTPPA), EC 3.6.1.-
   7,8-dihydroneopterin 3-triphosphate(4-) + H2O -> Dihydroneopterin monophosphate + H+ + Diphosphate  (cytosol)
   MetaNetX MNXR1717

15. Dihydroneopterin monophosphate dephosphorylase (DNMPPA), EC 3.6.1.-
   Dihydroneopterin monophosphate + H2O -> Dihydroneopterin + phosphate  (cytosol)
   MetaNetX MNXR1716

16. 5-Formethyltetrahydrofolate Cyclo-Ligase (FTHFCL), EC 6.3.3.2
   5-formyltetrahydrofolate(2-) + ATP -> ADP + 5,10-Methenyltetrahydrofolate + phosphate  (cytosol)
   Genes: ACINNAV113_RS21350
   Rhea 10491; KEGG R02301; MetaNetX MNXR99668

17. Methenyltetrahydrofolate Cyclohydrolase (MTHFC), EC 3.5.4.9
   H2O + 5,10-Methenyltetrahydrofolate <-> 10-Formyltetrahydrofolate + H+  (cytosol)
   Genes: ACINNAV113_RS10320 and ACINNAV113_RS10320
   Rhea 23703; KEGG R01655; MetaNetX MNXR101748

18. formyltetrahydrofolate deformylase (FTHFD), EC 3.5.1.10
   10-Formyltetrahydrofolate + H2O -> Formate + H+ + 5,6,7,8-Tetrahydrofolate  (cytosol)
   Genes: ACINNAV113_RS06930
   MetaNetX MNXR2317

19. Methylenetetrahydrofolate Dehydrogenase (NADP) (MTHFD), EC 1.5.1.5
   5,10-Methylenetetrahydrofolate + NADP+ <-> 5,10-Methenyltetrahydrofolate + NADPH  (cytosol)
   Genes: ACINNAV113_RS10320 and ACINNAV113_RS10320
   Rhea 22815; KEGG R01220; MetaNetX MNXR101749

20. methylenetetrahydrofolate reductase NADPH2 (METFR), EC 1.5.1.20
   5-Methyltetrahydrofolate + NADP+ <-> 2 H+ + 5,10-Methylenetetrahydrofolate + NADPH  (cytosol)
   Genes: ACINNAV113_RS09215 or ACINNAV113_RS16030
   MetaNetX MNXR3645

21. GTP 7, 8-8, 9-Dihydrolase (r0120), EC 3.5.4.16
   GTP + H2O -> Formamidopyrimidine nucleoside triphosphate  (cytosol)
   Genes: ACINNAV113_RS13930
   MetaNetX MNXR2834

22. Formamidopyrimidine Nucleoside Triphosphate 7, 8-8, 9-Dihydrolase (r0775), EC 3.5.4.16
   Formamidopyrimidine nucleoside triphosphate + H2O -> 2,5-Diaminopyrimidine nucleoside triphosphate + Formate + H+  (cytosol)
   Genes: ACINNAV113_RS13930
   MetaNetX MNXR85297

23. GTP 7, 8-8, 9-Dihydrolase (r0777), EC 3.5.4.16
   2,5-Diaminopyrimidine nucleoside triphosphate -> 2,5-Diamino-6-(5-triphosphoryl-3,4-trihydroxy-2-oxopentyl)- amino-4-oxopyrimidine  (cytosol)
   Genes: ACINNAV113_RS13930
   MetaNetX MNXR74388

24. 2-Amino-4-Hydroxy-6- (Erythro-1, 2, 3-Trihydroxypropyl) Dihydropteridine Triphosphate 7, 8-8, 9-Dihydrolase (r0708), EC 3.5.4.16
   7,8-dihydroneopterin 3-triphosphate(4-) + H2O -> 2,5-Diamino-6-(5-triphosphoryl-3,4-trihydroxy-2-oxopentyl)- amino-4-oxopyrimidine  (cytosol)
   Genes: ACINNAV113_RS13930
   MetaNetX MNXR74304

Genes: 903920.3.3136.peg, 903920.3.1559_22.peg, 903920.3.3250_21.peg, ACINNAV113_RS06990, 903920.3.3207.peg, ACINNAV113_RS06960, 903920.3.1603_12.peg, 903920.3.365_12.peg, 903920.3.1813_11_19.peg, 903920.3.105_7.peg, ACINNAV113_RS10285, 903920.3.1042.peg, 903920.3.3443.peg, ACINNAV113_RS14120, ACINNAV113_RS21350, ACINNAV113_RS06930, 903920.3.104.peg, 903920.3.2507.peg, ACINNAV113_RS09215, ACINNAV113_RS16030, ACINNAV113_RS10320, ACINNAV113_RS13930